Alternate Carbon and Nitrogen source, Amines and Polyamines Metabolism in an organism or community that the file does not name
Subsystem of SRR9220233.asm1 (Gibbons-Lab/2021_microbiome_course_data), a genome-scale metabolic model of an organism or community that the file does not name. It holds 11 reactions and 2 genes.
The model file names no subsystems; reactions are grouped by the subsystem or pathway that their identifiers have in BiGG, VMH, KEGG or MetaCyc, so a group may be only a fragment of its pathway.

1. Betaine-aldehyde dehydrogenase, EC 1.2.1.8
   Betaine aldehyde + H2O + NADP+ -> Glycine betaine + 2 H+ + NADPH  (cytosol)

2. Glycine betaine demethylase
   Glycine betaine + H2O + O2 -> N,N-Dimethylglycine + Formaldehyde + Hydrogen peroxide  (cytosol)
   Genes: k141_18_48

3. Dimethylglycine dehydrogenase
   N,N-Dimethylglycine + H2O + NAD+ <-> Formaldehyde + H+ + NADH + Sarcosine  (cytosol)

4. Creatinase
   Creatine cytosol + H2O -> Sarcosine + Urea  (cytosol)

5. Carnitine 3 dehydrogenase
   L-Carnitine + NAD+ -> 3 dehydrocarnitine + H+ + NADH  (cytosol)

6. 3 oxoacid CoA transferase  Succinyl CoA dehydrocarnitine
   3 dehydrocarnitine + Succinyl-CoA -> 3 dehydrocarnitine coenzyme A + Succinate  (cytosol)

7. Glycine betaine CoA C acetyltransferase
   CoA + 3 dehydrocarnitine coenzyme A <-> Acetyl-CoA + Glycine betaine coenzyme A  (cytosol)

8. Glycine betaine CoA thioesterase
   Glycine betaine coenzyme A + H2O -> CoA + Glycine betaine + H+  (cytosol)

9. Creatinine iminohydrolase
   Creatinine + H2O + H+ -> N Methylhydantoin + Ammonium  (cytosol)
   Genes: k141_12_119

10. N methylhydantoinase  ATP hydrolysing
   ATP + 2 H2O + N Methylhydantoin -> N Carbamoylsarcosine + ADP + 2 H+ + Phosphate  (cytosol)

11. N carbamoylsarcosine amidohydrolase
   N Carbamoylsarcosine + H2O + 2 H+ -> CO2 + Ammonium + Sarcosine  (cytosol)

Genes: k141_12_119, k141_18_48